One carbon pool by folate in Lacticaseibacillus rhamnosus
Subsystem of Lactobacillus rhamnosus strain 769_LRHA (Tjmoutinho/Lactobacillus), a genome-scale metabolic model of Lacticaseibacillus rhamnosus. It holds 11 reactions and 7 genes.
The model file names no subsystems; reactions are grouped by the subsystem or pathway that their identifiers have in BiGG, VMH, KEGG or MetaCyc, so a group may be only a fragment of its pathway.

1. 5-methyltetrahydrofolate:NADP+ oxidoreductase, EC 1.5.1.20
   NADP + 5-Methyltetrahydrofolate <=> NADPH + H+ + 5-10-Methylenetetrahydrofolate  (cytosol)
   Genes: 47715__SBML_DOToSBML_DOT__peg_._633

2. 5,10-methylenetetrahydrofolate:NADP+ oxidoreductase, EC 1.5.1.5
   NADP + 5-10-Methylenetetrahydrofolate <=> NADPH + 5-10-Methenyltetrahydrofolate  (cytosol)
   Genes: 47715__SBML_DOToSBML_DOT__peg_._1724 and 47715__SBML_DOToSBML_DOT__peg_._1724

3. 5,10-Methenyltetrahydrofolate 5-hydrolase(decyclizing), EC 3.5.4.9
   H2O + 5-10-Methenyltetrahydrofolate <=> H+ + 10-Formyltetrahydrofolate  (cytosol)
   Genes: 47715__SBML_DOToSBML_DOT__peg_._815 or (47715__SBML_DOToSBML_DOT__peg_._1724 and 47715__SBML_DOToSBML_DOT__peg_._1724)

4. Formate:tetrahydrofolate ligase (ADP-forming), EC 6.3.4.3
   ATP + Formate + Tetrahydrofolate <=> ADP + Phosphate + 10-Formyltetrahydrofolate  (cytosol)
   Genes: 47715__SBML_DOToSBML_DOT__peg_._815

5. rxn03005, EC 2.1.2.2
   2 H+ + Tetrahydrofolate + N-Formyl-GAR <=> H2O + 5-10-Methenyltetrahydrofolate + GAR  (cytosol)
   Genes: 47715__SBML_DOToSBML_DOT__peg_._1532

6. S-Aminomethyldihydrolipoylprotein:(6S)-tetrahydrofolate aminomethyltransferase (ammonia-forming), EC 2.1.2.10
   H2O + 5-10-Methenyltetrahydrofolate <=> H+ + 5-Formyltetrahydrofolate  (cytosol)
   Genes: 47715__SBML_DOToSBML_DOT__peg_._1532

7. 5-Formyltetrahydrofolate:L-glutamate N-formiminotransferase, EC 2.1.2.5
   L-Glutamate + 5-Formyltetrahydrofolate <=> H+ + Tetrahydrofolate + N-Formyl-L-glutamate  (cytosol)
   Genes: 47715__SBML_DOToSBML_DOT__peg_._1737

8. 5,6,7,8-Tetrahydrofolate:NADP+ oxidoreductase, EC 1.5.1.3
   NADP + Tetrahydrofolate <=> NADPH + H+ + Dihydrofolate  (cytosol)
   Genes: 47715__SBML_DOToSBML_DOT__peg_._744

9. Dihydrofolate:NADP+ oxidoreductase, EC 1.5.1.3
   NADP + Dihydrofolate <=> NADPH + H+ + Folate  (cytosol)
   Genes: 47715__SBML_DOToSBML_DOT__peg_._744

10. 5-Formyltetrahydrofolate cyclo-ligase (ADP-forming), EC 6.3.3.2
   ATP + 5-Formyltetrahydrofolate => ADP + Phosphate + 5-10-Methenyltetrahydrofolate  (cytosol)
   Genes: 47715__SBML_DOToSBML_DOT__peg_._443

11. 5-methyltetrahydrofolate:NAD+ oxidoreductase, EC 1.5.1.20
   NAD + 5-Methyltetrahydrofolate <=> NADH + H+ + 5-10-Methylenetetrahydrofolate  (cytosol)
   Genes: 47715__SBML_DOToSBML_DOT__peg_._633

Genes: 47715__SBML_DOToSBML_DOT__peg_._633, 47715__SBML_DOToSBML_DOT__peg_._1724, 47715__SBML_DOToSBML_DOT__peg_._1737, 47715__SBML_DOToSBML_DOT__peg_._815, 47715__SBML_DOToSBML_DOT__peg_._443, 47715__SBML_DOToSBML_DOT__peg_._1532, 47715__SBML_DOToSBML_DOT__peg_._744